Lightreactions in an organism or community that the file does not name (part 10 of 41)
Subsystem of Model Exported from COBRA Toolbox (emilpaulitz/PCM), a genome-scale metabolic model of an organism or community that the file does not name. It holds 1302 reactions and 102 genes.

- 2 H2O, water [chloroplast] + 4 H+, proton [chloroplast] + 4 Photon [chloroplast] + 2 Plastoquinone-9 [chloroplast] + 0.00585607 prot_G00178 [chloroplast] + 0.00847227 prot_G00239 [chloroplast] + 0.0043989 prot_G00309 [chloroplast] + 0.00851752 prot_G00338 [chloroplast] + 0.00354605 prot_G00453 [chloroplast] + 0.00411388 prot_G00557 [chloroplast] + 0.00334461 prot_G00950 [chloroplast] + 0.00721216 prot_G01160 [chloroplast] + 0.0106338 prot_G01351 [chloroplast] + 0.0230915 prot_G01582 [chloroplast] + 0.0033811 prot_G01628 [chloroplast] + 0.0118793 prot_G01639 [chloroplast] + 0.0170967 prot_G01684 [chloroplast] + 0.0144323 prot_P56761 [chloroplast] + 0.00342562 prot_P56779 [chloroplast] + 0.00150243 prot_P56781 [chloroplast] + 0.0025454 prot_P56782 [chloroplast] + 0.00239724 prot_P56790 [chloroplast] + 0.00163125 prot_P60129 [chloroplast] + 0.00139477 prot_P61839 [chloroplast] + 0.00161446 prot_P62095 [chloroplast] + 0.00152104 prot_P62100 [chloroplast] + 0.00138054 prot_P62109 [chloroplast] + 0.00172321 prot_P62113 [chloroplast] → O2, oxygen [chloroplast] + 4 H+, proton [thylakoidLumen] + 2 Plastoquinol-9 [chloroplast]. photosystem II (EC 1.10.3.9), encoded by ATZin9_CG10440 and ATZin9_CG10790 and ATZin9_CG10870 and ATZin9_CG11200 and AtCg00070 and AtCg00080 and AtCg00220 and AtCg00270 and AtCg00300 and AtCg00550 and AtCg00560 and AtCg00570 and AtCg00580 and AtCg00690 and AtCg00700 and ATZin9_1G15510 and ATZin9_1G42340 and ATZin9_1G59980 and ATZin9_1G70640 and ATZin9_2G15290 and ATZin9_2G30920 and ATZin9_3G30300 and ATZin9_4G28790 and ATZin9_5G64690.
- 2 H2O, water [chloroplast] + 4 H+, proton [chloroplast] + 4 Photon [chloroplast] + 2 Plastoquinone-9 [chloroplast] + 0.00585607 prot_G00178 [chloroplast] + 0.00847227 prot_G00239 [chloroplast] + 0.0043989 prot_G00309 [chloroplast] + 0.00851752 prot_G00338 [chloroplast] + 0.00354605 prot_G00453 [chloroplast] + 0.00411388 prot_G00557 [chloroplast] + 0.00334461 prot_G00950 [chloroplast] + 0.00721216 prot_G01160 [chloroplast] + 0.0106338 prot_G01351 [chloroplast] + 0.0118793 prot_G01629 [chloroplast] + 0.0033811 prot_G01668 [chloroplast] + 0.0254697 prot_G01688 [chloroplast] + 0.0170967 prot_G01689 [chloroplast] + 0.0144323 prot_P56761 [chloroplast] + 0.00342562 prot_P56779 [chloroplast] + 0.00150243 prot_P56781 [chloroplast] + 0.0025454 prot_P56782 [chloroplast] + 0.00239724 prot_P56790 [chloroplast] + 0.00163125 prot_P60129 [chloroplast] + 0.00139477 prot_P61839 [chloroplast] + 0.00161446 prot_P62095 [chloroplast] + 0.00152104 prot_P62100 [chloroplast] + 0.00138054 prot_P62109 [chloroplast] + 0.00172321 prot_P62113 [chloroplast] → O2, oxygen [chloroplast] + 4 H+, proton [thylakoidLumen] + 2 Plastoquinol-9 [chloroplast]. photosystem II (EC 1.10.3.9), encoded by ATZin9_CG10200 and ATZin9_CG10320 and ATZin9_CG10330 and ATZin9_CG11140 and AtCg00070 and AtCg00080 and AtCg00220 and AtCg00270 and AtCg00300 and AtCg00550 and AtCg00560 and AtCg00570 and AtCg00580 and AtCg00690 and AtCg00700 and ATZin9_1G15510 and ATZin9_1G42340 and ATZin9_1G59980 and ATZin9_1G70640 and ATZin9_2G15290 and ATZin9_2G30920 and ATZin9_3G30300 and ATZin9_4G28790 and ATZin9_5G64690.
- 2 H2O, water [chloroplast] + 4 H+, proton [chloroplast] + 4 Photon [chloroplast] + 2 Plastoquinone-9 [chloroplast] + 0.00585607 prot_G00178 [chloroplast] + 0.00847227 prot_G00239 [chloroplast] + 0.0043989 prot_G00309 [chloroplast] + 0.00851752 prot_G00338 [chloroplast] + 0.00354605 prot_G00453 [chloroplast] + 0.00411388 prot_G00557 [chloroplast] + 0.00334461 prot_G00950 [chloroplast] + 0.00721216 prot_G01160 [chloroplast] + 0.0106338 prot_G01351 [chloroplast] + 0.0230915 prot_G01582 [chloroplast] + 0.0118793 prot_G01598 [chloroplast] + 0.0170967 prot_G01663 [chloroplast] + 0.0033811 prot_G01680 [chloroplast] + 0.0144323 prot_P56761 [chloroplast] + 0.00342562 prot_P56779 [chloroplast] + 0.00150243 prot_P56781 [chloroplast] + 0.0025454 prot_P56782 [chloroplast] + 0.00239724 prot_P56790 [chloroplast] + 0.00163125 prot_P60129 [chloroplast] + 0.00139477 prot_P61839 [chloroplast] + 0.00161446 prot_P62095 [chloroplast] + 0.00152104 prot_P62100 [chloroplast] + 0.00138054 prot_P62109 [chloroplast] + 0.00172321 prot_P62113 [chloroplast] → O2, oxygen [chloroplast] + 4 H+, proton [thylakoidLumen] + 2 Plastoquinol-9 [chloroplast]. photosystem II (EC 1.10.3.9), encoded by ATZin9_CG10140 and ATZin9_CG10440 and ATZin9_CG10550 and ATZin9_CG10860 and AtCg00070 and AtCg00080 and AtCg00220 and AtCg00270 and AtCg00300 and AtCg00550 and AtCg00560 and AtCg00570 and AtCg00580 and AtCg00690 and AtCg00700 and ATZin9_1G15510 and ATZin9_1G42340 and ATZin9_1G59980 and ATZin9_1G70640 and ATZin9_2G15290 and ATZin9_2G30920 and ATZin9_3G30300 and ATZin9_4G28790 and ATZin9_5G64690.
- 2 H2O, water [chloroplast] + 4 H+, proton [chloroplast] + 4 Photon [chloroplast] + 2 Plastoquinone-9 [chloroplast] + 0.00585607 prot_G00178 [chloroplast] + 0.00847227 prot_G00239 [chloroplast] + 0.0043989 prot_G00309 [chloroplast] + 0.00851752 prot_G00338 [chloroplast] + 0.00354605 prot_G00453 [chloroplast] + 0.00411388 prot_G00557 [chloroplast] + 0.00334461 prot_G00950 [chloroplast] + 0.00721216 prot_G01160 [chloroplast] + 0.0106338 prot_G01351 [chloroplast] + 0.0170967 prot_G01575 [chloroplast] + 0.0230915 prot_G01582 [chloroplast] + 0.0118793 prot_G01598 [chloroplast] + 0.0033811 prot_G01628 [chloroplast] + 0.0144323 prot_P56761 [chloroplast] + 0.00342562 prot_P56779 [chloroplast] + 0.00150243 prot_P56781 [chloroplast] + 0.0025454 prot_P56782 [chloroplast] + 0.00239724 prot_P56790 [chloroplast] + 0.00163125 prot_P60129 [chloroplast] + 0.00139477 prot_P61839 [chloroplast] + 0.00161446 prot_P62095 [chloroplast] + 0.00152104 prot_P62100 [chloroplast] + 0.00138054 prot_P62109 [chloroplast] + 0.00172321 prot_P62113 [chloroplast] → O2, oxygen [chloroplast] + 4 H+, proton [thylakoidLumen] + 2 Plastoquinol-9 [chloroplast]. photosystem II (EC 1.10.3.9), encoded by ATZin9_CG10140 and ATZin9_CG10440 and ATZin9_CG10540 and ATZin9_CG10870 and AtCg00070 and AtCg00080 and AtCg00220 and AtCg00270 and AtCg00300 and AtCg00550 and AtCg00560 and AtCg00570 and AtCg00580 and AtCg00690 and AtCg00700 and ATZin9_1G15510 and ATZin9_1G42340 and ATZin9_1G59980 and ATZin9_1G70640 and ATZin9_2G15290 and ATZin9_2G30920 and ATZin9_3G30300 and ATZin9_4G28790 and ATZin9_5G64690.
- 2 H2O, water [chloroplast] + 4 H+, proton [chloroplast] + 4 Photon [chloroplast] + 2 Plastoquinone-9 [chloroplast] + 0.00585607 prot_G00178 [chloroplast] + 0.00847227 prot_G00239 [chloroplast] + 0.0043989 prot_G00309 [chloroplast] + 0.00851752 prot_G00338 [chloroplast] + 0.00354605 prot_G00453 [chloroplast] + 0.00411388 prot_G00557 [chloroplast] + 0.00334461 prot_G00950 [chloroplast] + 0.00721216 prot_G01160 [chloroplast] + 0.0106338 prot_G01351 [chloroplast] + 0.0033811 prot_G01628 [chloroplast] + 0.0118793 prot_G01653 [chloroplast] + 0.0170967 prot_G01663 [chloroplast] + 0.0254697 prot_G01688 [chloroplast] + 0.0144323 prot_P56761 [chloroplast] + 0.00342562 prot_P56779 [chloroplast] + 0.00150243 prot_P56781 [chloroplast] + 0.0025454 prot_P56782 [chloroplast] + 0.00239724 prot_P56790 [chloroplast] + 0.00163125 prot_P60129 [chloroplast] + 0.00139477 prot_P61839 [chloroplast] + 0.00161446 prot_P62095 [chloroplast] + 0.00152104 prot_P62100 [chloroplast] + 0.00138054 prot_P62109 [chloroplast] + 0.00172321 prot_P62113 [chloroplast] → O2, oxygen [chloroplast] + 4 H+, proton [thylakoidLumen] + 2 Plastoquinol-9 [chloroplast]. photosystem II (EC 1.10.3.9), encoded by ATZin9_CG10040 and ATZin9_CG10200 and ATZin9_CG10860 and ATZin9_CG10870 and AtCg00070 and AtCg00080 and AtCg00220 and AtCg00270 and AtCg00300 and AtCg00550 and AtCg00560 and AtCg00570 and AtCg00580 and AtCg00690 and AtCg00700 and ATZin9_1G15510 and ATZin9_1G42340 and ATZin9_1G59980 and ATZin9_1G70640 and ATZin9_2G15290 and ATZin9_2G30920 and ATZin9_3G30300 and ATZin9_4G28790 and ATZin9_5G64690.
- 2 H2O, water [chloroplast] + 4 H+, proton [chloroplast] + 4 Photon [chloroplast] + 2 Plastoquinone-9 [chloroplast] + 0.00585607 prot_G00178 [chloroplast] + 0.00847227 prot_G00239 [chloroplast] + 0.0043989 prot_G00309 [chloroplast] + 0.00851752 prot_G00338 [chloroplast] + 0.00354605 prot_G00453 [chloroplast] + 0.00411388 prot_G00557 [chloroplast] + 0.00334461 prot_G00950 [chloroplast] + 0.00721216 prot_G01160 [chloroplast] + 0.0106338 prot_G01351 [chloroplast] + 0.0033811 prot_G01624 [chloroplast] + 0.0170967 prot_G01652 [chloroplast] + 0.0118793 prot_G01653 [chloroplast] + 0.0254697 prot_G01688 [chloroplast] + 0.0144323 prot_P56761 [chloroplast] + 0.00342562 prot_P56779 [chloroplast] + 0.00150243 prot_P56781 [chloroplast] + 0.0025454 prot_P56782 [chloroplast] + 0.00239724 prot_P56790 [chloroplast] + 0.00163125 prot_P60129 [chloroplast] + 0.00139477 prot_P61839 [chloroplast] + 0.00161446 prot_P62095 [chloroplast] + 0.00152104 prot_P62100 [chloroplast] + 0.00138054 prot_P62109 [chloroplast] + 0.00172321 prot_P62113 [chloroplast] → O2, oxygen [chloroplast] + 4 H+, proton [thylakoidLumen] + 2 Plastoquinol-9 [chloroplast]. photosystem II (EC 1.10.3.9), encoded by ATZin9_CG10040 and ATZin9_CG10200 and ATZin9_CG10800 and ATZin9_CG10930 and AtCg00070 and AtCg00080 and AtCg00220 and AtCg00270 and AtCg00300 and AtCg00550 and AtCg00560 and AtCg00570 and AtCg00580 and AtCg00690 and AtCg00700 and ATZin9_1G15510 and ATZin9_1G42340 and ATZin9_1G59980 and ATZin9_1G70640 and ATZin9_2G15290 and ATZin9_2G30920 and ATZin9_3G30300 and ATZin9_4G28790 and ATZin9_5G64690.
- 2 H2O, water [chloroplast] + 4 H+, proton [chloroplast] + 4 Photon [chloroplast] + 2 Plastoquinone-9 [chloroplast] + 0.00585607 prot_G00178 [chloroplast] + 0.00847227 prot_G00239 [chloroplast] + 0.0043989 prot_G00309 [chloroplast] + 0.00851752 prot_G00338 [chloroplast] + 0.00354605 prot_G00453 [chloroplast] + 0.00411388 prot_G00557 [chloroplast] + 0.00334461 prot_G00950 [chloroplast] + 0.00721216 prot_G01160 [chloroplast] + 0.0106338 prot_G01351 [chloroplast] + 0.0118793 prot_G01653 [chloroplast] + 0.0033811 prot_G01681 [chloroplast] + 0.0170967 prot_G01684 [chloroplast] + 0.0254697 prot_G01688 [chloroplast] + 0.0144323 prot_P56761 [chloroplast] + 0.00342562 prot_P56779 [chloroplast] + 0.00150243 prot_P56781 [chloroplast] + 0.0025454 prot_P56782 [chloroplast] + 0.00239724 prot_P56790 [chloroplast] + 0.00163125 prot_P60129 [chloroplast] + 0.00139477 prot_P61839 [chloroplast] + 0.00161446 prot_P62095 [chloroplast] + 0.00152104 prot_P62100 [chloroplast] + 0.00138054 prot_P62109 [chloroplast] + 0.00172321 prot_P62113 [chloroplast] → O2, oxygen [chloroplast] + 4 H+, proton [thylakoidLumen] + 2 Plastoquinol-9 [chloroplast]. photosystem II (EC 1.10.3.9), encoded by ATZin9_CG10040 and ATZin9_CG10200 and ATZin9_CG10790 and ATZin9_CG10940 and AtCg00070 and AtCg00080 and AtCg00220 and AtCg00270 and AtCg00300 and AtCg00550 and AtCg00560 and AtCg00570 and AtCg00580 and AtCg00690 and AtCg00700 and ATZin9_1G15510 and ATZin9_1G42340 and ATZin9_1G59980 and ATZin9_1G70640 and ATZin9_2G15290 and ATZin9_2G30920 and ATZin9_3G30300 and ATZin9_4G28790 and ATZin9_5G64690.
- 2 H2O, water [chloroplast] + 4 H+, proton [chloroplast] + 4 Photon [chloroplast] + 2 Plastoquinone-9 [chloroplast] + 0.00585607 prot_G00178 [chloroplast] + 0.00847227 prot_G00239 [chloroplast] + 0.0043989 prot_G00309 [chloroplast] + 0.00851752 prot_G00338 [chloroplast] + 0.00354605 prot_G00453 [chloroplast] + 0.00411388 prot_G00557 [chloroplast] + 0.00334461 prot_G00950 [chloroplast] + 0.00721216 prot_G01160 [chloroplast] + 0.0106338 prot_G01351 [chloroplast] + 0.0230915 prot_G01582 [chloroplast] + 0.0170967 prot_G01652 [chloroplast] + 0.0118793 prot_G01653 [chloroplast] + 0.0033811 prot_G01680 [chloroplast] + 0.0144323 prot_P56761 [chloroplast] + 0.00342562 prot_P56779 [chloroplast] + 0.00150243 prot_P56781 [chloroplast] + 0.0025454 prot_P56782 [chloroplast] + 0.00239724 prot_P56790 [chloroplast] + 0.00163125 prot_P60129 [chloroplast] + 0.00139477 prot_P61839 [chloroplast] + 0.00161446 prot_P62095 [chloroplast] + 0.00152104 prot_P62100 [chloroplast] + 0.00138054 prot_P62109 [chloroplast] + 0.00172321 prot_P62113 [chloroplast] → O2, oxygen [chloroplast] + 4 H+, proton [thylakoidLumen] + 2 Plastoquinol-9 [chloroplast]. photosystem II (EC 1.10.3.9), encoded by ATZin9_CG10040 and ATZin9_CG10440 and ATZin9_CG10550 and ATZin9_CG10930 and AtCg00070 and AtCg00080 and AtCg00220 and AtCg00270 and AtCg00300 and AtCg00550 and AtCg00560 and AtCg00570 and AtCg00580 and AtCg00690 and AtCg00700 and ATZin9_1G15510 and ATZin9_1G42340 and ATZin9_1G59980 and ATZin9_1G70640 and ATZin9_2G15290 and ATZin9_2G30920 and ATZin9_3G30300 and ATZin9_4G28790 and ATZin9_5G64690.
- 2 H2O, water [chloroplast] + 4 H+, proton [chloroplast] + 4 Photon [chloroplast] + 2 Plastoquinone-9 [chloroplast] + 0.00585607 prot_G00178 [chloroplast] + 0.00847227 prot_G00239 [chloroplast] + 0.0043989 prot_G00309 [chloroplast] + 0.00851752 prot_G00338 [chloroplast] + 0.00354605 prot_G00453 [chloroplast] + 0.00411388 prot_G00557 [chloroplast] + 0.00334461 prot_G00950 [chloroplast] + 0.00721216 prot_G01160 [chloroplast] + 0.0106338 prot_G01351 [chloroplast] + 0.0170967 prot_G01575 [chloroplast] + 0.0230915 prot_G01582 [chloroplast] + 0.0118793 prot_G01653 [chloroplast] + 0.0033811 prot_G01681 [chloroplast] + 0.0144323 prot_P56761 [chloroplast] + 0.00342562 prot_P56779 [chloroplast] + 0.00150243 prot_P56781 [chloroplast] + 0.0025454 prot_P56782 [chloroplast] + 0.00239724 prot_P56790 [chloroplast] + 0.00163125 prot_P60129 [chloroplast] + 0.00139477 prot_P61839 [chloroplast] + 0.00161446 prot_P62095 [chloroplast] + 0.00152104 prot_P62100 [chloroplast] + 0.00138054 prot_P62109 [chloroplast] + 0.00172321 prot_P62113 [chloroplast] → O2, oxygen [chloroplast] + 4 H+, proton [thylakoidLumen] + 2 Plastoquinol-9 [chloroplast]. photosystem II (EC 1.10.3.9), encoded by ATZin9_CG10040 and ATZin9_CG10440 and ATZin9_CG10540 and ATZin9_CG10940 and AtCg00070 and AtCg00080 and AtCg00220 and AtCg00270 and AtCg00300 and AtCg00550 and AtCg00560 and AtCg00570 and AtCg00580 and AtCg00690 and AtCg00700 and ATZin9_1G15510 and ATZin9_1G42340 and ATZin9_1G59980 and ATZin9_1G70640 and ATZin9_2G15290 and ATZin9_2G30920 and ATZin9_3G30300 and ATZin9_4G28790 and ATZin9_5G64690.
- 2 H2O, water [chloroplast] + 4 H+, proton [chloroplast] + 4 Photon [chloroplast] + 2 Plastoquinone-9 [chloroplast] + 0.00585607 prot_G00178 [chloroplast] + 0.00847227 prot_G00239 [chloroplast] + 0.0043989 prot_G00309 [chloroplast] + 0.00851752 prot_G00338 [chloroplast] + 0.00354605 prot_G00453 [chloroplast] + 0.00411388 prot_G00557 [chloroplast] + 0.00334461 prot_G00950 [chloroplast] + 0.00721216 prot_G01160 [chloroplast] + 0.0106338 prot_G01351 [chloroplast] + 0.0118793 prot_G01598 [chloroplast] + 0.0033811 prot_G01624 [chloroplast] + 0.0170967 prot_G01684 [chloroplast] + 0.0254697 prot_G01688 [chloroplast] + 0.0144323 prot_P56761 [chloroplast] + 0.00342562 prot_P56779 [chloroplast] + 0.00150243 prot_P56781 [chloroplast] + 0.0025454 prot_P56782 [chloroplast] + 0.00239724 prot_P56790 [chloroplast] + 0.00163125 prot_P60129 [chloroplast] + 0.00139477 prot_P61839 [chloroplast] + 0.00161446 prot_P62095 [chloroplast] + 0.00152104 prot_P62100 [chloroplast] + 0.00138054 prot_P62109 [chloroplast] + 0.00172321 prot_P62113 [chloroplast] → O2, oxygen [chloroplast] + 4 H+, proton [thylakoidLumen] + 2 Plastoquinol-9 [chloroplast]. photosystem II (EC 1.10.3.9), encoded by ATZin9_CG10140 and ATZin9_CG10200 and ATZin9_CG10790 and ATZin9_CG10800 and AtCg00070 and AtCg00080 and AtCg00220 and AtCg00270 and AtCg00300 and AtCg00550 and AtCg00560 and AtCg00570 and AtCg00580 and AtCg00690 and AtCg00700 and ATZin9_1G15510 and ATZin9_1G42340 and ATZin9_1G59980 and ATZin9_1G70640 and ATZin9_2G15290 and ATZin9_2G30920 and ATZin9_3G30300 and ATZin9_4G28790 and ATZin9_5G64690.
- 2 H2O, water [chloroplast] + 4 H+, proton [chloroplast] + 4 Photon [chloroplast] + 2 Plastoquinone-9 [chloroplast] + 0.00585607 prot_G00178 [chloroplast] + 0.00847227 prot_G00239 [chloroplast] + 0.0043989 prot_G00309 [chloroplast] + 0.00851752 prot_G00338 [chloroplast] + 0.00354605 prot_G00453 [chloroplast] + 0.00411388 prot_G00557 [chloroplast] + 0.00334461 prot_G00950 [chloroplast] + 0.00721216 prot_G01160 [chloroplast] + 0.0106338 prot_G01351 [chloroplast] + 0.0230915 prot_G01582 [chloroplast] + 0.0118793 prot_G01598 [chloroplast] + 0.0033811 prot_G01680 [chloroplast] + 0.0170967 prot_G01684 [chloroplast] + 0.0144323 prot_P56761 [chloroplast] + 0.00342562 prot_P56779 [chloroplast] + 0.00150243 prot_P56781 [chloroplast] + 0.0025454 prot_P56782 [chloroplast] + 0.00239724 prot_P56790 [chloroplast] + 0.00163125 prot_P60129 [chloroplast] + 0.00139477 prot_P61839 [chloroplast] + 0.00161446 prot_P62095 [chloroplast] + 0.00152104 prot_P62100 [chloroplast] + 0.00138054 prot_P62109 [chloroplast] + 0.00172321 prot_P62113 [chloroplast] → O2, oxygen [chloroplast] + 4 H+, proton [thylakoidLumen] + 2 Plastoquinol-9 [chloroplast]. photosystem II (EC 1.10.3.9), encoded by ATZin9_CG10140 and ATZin9_CG10440 and ATZin9_CG10550 and ATZin9_CG10790 and AtCg00070 and AtCg00080 and AtCg00220 and AtCg00270 and AtCg00300 and AtCg00550 and AtCg00560 and AtCg00570 and AtCg00580 and AtCg00690 and AtCg00700 and ATZin9_1G15510 and ATZin9_1G42340 and ATZin9_1G59980 and ATZin9_1G70640 and ATZin9_2G15290 and ATZin9_2G30920 and ATZin9_3G30300 and ATZin9_4G28790 and ATZin9_5G64690.
- 2 H2O, water [chloroplast] + 4 H+, proton [chloroplast] + 4 Photon [chloroplast] + 2 Plastoquinone-9 [chloroplast] + 0.00585607 prot_G00178 [chloroplast] + 0.00847227 prot_G00239 [chloroplast] + 0.0043989 prot_G00309 [chloroplast] + 0.00851752 prot_G00338 [chloroplast] + 0.00354605 prot_G00453 [chloroplast] + 0.00411388 prot_G00557 [chloroplast] + 0.00334461 prot_G00950 [chloroplast] + 0.00721216 prot_G01160 [chloroplast] + 0.0106338 prot_G01351 [chloroplast] + 0.0118793 prot_G01639 [chloroplast] + 0.0170967 prot_G01652 [chloroplast] + 0.0033811 prot_G01681 [chloroplast] + 0.0254697 prot_G01688 [chloroplast] + 0.0144323 prot_P56761 [chloroplast] + 0.00342562 prot_P56779 [chloroplast] + 0.00150243 prot_P56781 [chloroplast] + 0.0025454 prot_P56782 [chloroplast] + 0.00239724 prot_P56790 [chloroplast] + 0.00163125 prot_P60129 [chloroplast] + 0.00139477 prot_P61839 [chloroplast] + 0.00161446 prot_P62095 [chloroplast] + 0.00152104 prot_P62100 [chloroplast] + 0.00138054 prot_P62109 [chloroplast] + 0.00172321 prot_P62113 [chloroplast] → O2, oxygen [chloroplast] + 4 H+, proton [thylakoidLumen] + 2 Plastoquinol-9 [chloroplast]. photosystem II (EC 1.10.3.9), encoded by ATZin9_CG10200 and ATZin9_CG10930 and ATZin9_CG10940 and ATZin9_CG11200 and AtCg00070 and AtCg00080 and AtCg00220 and AtCg00270 and AtCg00300 and AtCg00550 and AtCg00560 and AtCg00570 and AtCg00580 and AtCg00690 and AtCg00700 and ATZin9_1G15510 and ATZin9_1G42340 and ATZin9_1G59980 and ATZin9_1G70640 and ATZin9_2G15290 and ATZin9_2G30920 and ATZin9_3G30300 and ATZin9_4G28790 and ATZin9_5G64690.
- 2 H2O, water [chloroplast] + 4 H+, proton [chloroplast] + 4 Photon [chloroplast] + 2 Plastoquinone-9 [chloroplast] + 0.00585607 prot_G00178 [chloroplast] + 0.00847227 prot_G00239 [chloroplast] + 0.0043989 prot_G00309 [chloroplast] + 0.00851752 prot_G00338 [chloroplast] + 0.00354605 prot_G00453 [chloroplast] + 0.00411388 prot_G00557 [chloroplast] + 0.00334461 prot_G00950 [chloroplast] + 0.00721216 prot_G01160 [chloroplast] + 0.0106338 prot_G01351 [chloroplast] + 0.0170967 prot_G01575 [chloroplast] + 0.0230915 prot_G01582 [chloroplast] + 0.0118793 prot_G01598 [chloroplast] + 0.0033811 prot_G01624 [chloroplast] + 0.0144323 prot_P56761 [chloroplast] + 0.00342562 prot_P56779 [chloroplast] + 0.00150243 prot_P56781 [chloroplast] + 0.0025454 prot_P56782 [chloroplast] + 0.00239724 prot_P56790 [chloroplast] + 0.00163125 prot_P60129 [chloroplast] + 0.00139477 prot_P61839 [chloroplast] + 0.00161446 prot_P62095 [chloroplast] + 0.00152104 prot_P62100 [chloroplast] + 0.00138054 prot_P62109 [chloroplast] + 0.00172321 prot_P62113 [chloroplast] → O2, oxygen [chloroplast] + 4 H+, proton [thylakoidLumen] + 2 Plastoquinol-9 [chloroplast]. photosystem II (EC 1.10.3.9), encoded by ATZin9_CG10140 and ATZin9_CG10440 and ATZin9_CG10540 and ATZin9_CG10800 and AtCg00070 and AtCg00080 and AtCg00220 and AtCg00270 and AtCg00300 and AtCg00550 and AtCg00560 and AtCg00570 and AtCg00580 and AtCg00690 and AtCg00700 and ATZin9_1G15510 and ATZin9_1G42340 and ATZin9_1G59980 and ATZin9_1G70640 and ATZin9_2G15290 and ATZin9_2G30920 and ATZin9_3G30300 and ATZin9_4G28790 and ATZin9_5G64690.
- 2 H2O, water [chloroplast] + 4 H+, proton [chloroplast] + 4 Photon [chloroplast] + 2 Plastoquinone-9 [chloroplast] + 0.00585607 prot_G00178 [chloroplast] + 0.00847227 prot_G00239 [chloroplast] + 0.0043989 prot_G00309 [chloroplast] + 0.00851752 prot_G00338 [chloroplast] + 0.00354605 prot_G00453 [chloroplast] + 0.00411388 prot_G00557 [chloroplast] + 0.00334461 prot_G00950 [chloroplast] + 0.00721216 prot_G01160 [chloroplast] + 0.0106338 prot_G01351 [chloroplast] + 0.0033811 prot_G01624 [chloroplast] + 0.0118793 prot_G01653 [chloroplast] + 0.0170967 prot_G01663 [chloroplast] + 0.0254697 prot_G01688 [chloroplast] + 0.0144323 prot_P56761 [chloroplast] + 0.00342562 prot_P56779 [chloroplast] + 0.00150243 prot_P56781 [chloroplast] + 0.0025454 prot_P56782 [chloroplast] + 0.00239724 prot_P56790 [chloroplast] + 0.00163125 prot_P60129 [chloroplast] + 0.00139477 prot_P61839 [chloroplast] + 0.00161446 prot_P62095 [chloroplast] + 0.00152104 prot_P62100 [chloroplast] + 0.00138054 prot_P62109 [chloroplast] + 0.00172321 prot_P62113 [chloroplast] → O2, oxygen [chloroplast] + 4 H+, proton [thylakoidLumen] + 2 Plastoquinol-9 [chloroplast]. photosystem II (EC 1.10.3.9), encoded by ATZin9_CG10040 and ATZin9_CG10200 and ATZin9_CG10800 and ATZin9_CG10860 and AtCg00070 and AtCg00080 and AtCg00220 and AtCg00270 and AtCg00300 and AtCg00550 and AtCg00560 and AtCg00570 and AtCg00580 and AtCg00690 and AtCg00700 and ATZin9_1G15510 and ATZin9_1G42340 and ATZin9_1G59980 and ATZin9_1G70640 and ATZin9_2G15290 and ATZin9_2G30920 and ATZin9_3G30300 and ATZin9_4G28790 and ATZin9_5G64690.
- 2 H2O, water [chloroplast] + 4 H+, proton [chloroplast] + 4 Photon [chloroplast] + 2 Plastoquinone-9 [chloroplast] + 0.00585607 prot_G00178 [chloroplast] + 0.00847227 prot_G00239 [chloroplast] + 0.0043989 prot_G00309 [chloroplast] + 0.00851752 prot_G00338 [chloroplast] + 0.00354605 prot_G00453 [chloroplast] + 0.00411388 prot_G00557 [chloroplast] + 0.00334461 prot_G00950 [chloroplast] + 0.00721216 prot_G01160 [chloroplast] + 0.0106338 prot_G01351 [chloroplast] + 0.0033811 prot_G01628 [chloroplast] + 0.0118793 prot_G01653 [chloroplast] + 0.0170967 prot_G01684 [chloroplast] + 0.0254697 prot_G01688 [chloroplast] + 0.0144323 prot_P56761 [chloroplast] + 0.00342562 prot_P56779 [chloroplast] + 0.00150243 prot_P56781 [chloroplast] + 0.0025454 prot_P56782 [chloroplast] + 0.00239724 prot_P56790 [chloroplast] + 0.00163125 prot_P60129 [chloroplast] + 0.00139477 prot_P61839 [chloroplast] + 0.00161446 prot_P62095 [chloroplast] + 0.00152104 prot_P62100 [chloroplast] + 0.00138054 prot_P62109 [chloroplast] + 0.00172321 prot_P62113 [chloroplast] → O2, oxygen [chloroplast] + 4 H+, proton [thylakoidLumen] + 2 Plastoquinol-9 [chloroplast]. photosystem II (EC 1.10.3.9), encoded by ATZin9_CG10040 and ATZin9_CG10200 and ATZin9_CG10790 and ATZin9_CG10870 and AtCg00070 and AtCg00080 and AtCg00220 and AtCg00270 and AtCg00300 and AtCg00550 and AtCg00560 and AtCg00570 and AtCg00580 and AtCg00690 and AtCg00700 and ATZin9_1G15510 and ATZin9_1G42340 and ATZin9_1G59980 and ATZin9_1G70640 and ATZin9_2G15290 and ATZin9_2G30920 and ATZin9_3G30300 and ATZin9_4G28790 and ATZin9_5G64690.
- 2 H2O, water [chloroplast] + 4 H+, proton [chloroplast] + 4 Photon [chloroplast] + 2 Plastoquinone-9 [chloroplast] + 0.00585607 prot_G00178 [chloroplast] + 0.00847227 prot_G00239 [chloroplast] + 0.0043989 prot_G00309 [chloroplast] + 0.00851752 prot_G00338 [chloroplast] + 0.00354605 prot_G00453 [chloroplast] + 0.00411388 prot_G00557 [chloroplast] + 0.00334461 prot_G00950 [chloroplast] + 0.00721216 prot_G01160 [chloroplast] + 0.0106338 prot_G01351 [chloroplast] + 0.0230915 prot_G01582 [chloroplast] + 0.0118793 prot_G01653 [chloroplast] + 0.0170967 prot_G01663 [chloroplast] + 0.0033811 prot_G01680 [chloroplast] + 0.0144323 prot_P56761 [chloroplast] + 0.00342562 prot_P56779 [chloroplast] + 0.00150243 prot_P56781 [chloroplast] + 0.0025454 prot_P56782 [chloroplast] + 0.00239724 prot_P56790 [chloroplast] + 0.00163125 prot_P60129 [chloroplast] + 0.00139477 prot_P61839 [chloroplast] + 0.00161446 prot_P62095 [chloroplast] + 0.00152104 prot_P62100 [chloroplast] + 0.00138054 prot_P62109 [chloroplast] + 0.00172321 prot_P62113 [chloroplast] → O2, oxygen [chloroplast] + 4 H+, proton [thylakoidLumen] + 2 Plastoquinol-9 [chloroplast]. photosystem II (EC 1.10.3.9), encoded by ATZin9_CG10040 and ATZin9_CG10440 and ATZin9_CG10550 and ATZin9_CG10860 and AtCg00070 and AtCg00080 and AtCg00220 and AtCg00270 and AtCg00300 and AtCg00550 and AtCg00560 and AtCg00570 and AtCg00580 and AtCg00690 and AtCg00700 and ATZin9_1G15510 and ATZin9_1G42340 and ATZin9_1G59980 and ATZin9_1G70640 and ATZin9_2G15290 and ATZin9_2G30920 and ATZin9_3G30300 and ATZin9_4G28790 and ATZin9_5G64690.
- 2 H2O, water [chloroplast] + 4 H+, proton [chloroplast] + 4 Photon [chloroplast] + 2 Plastoquinone-9 [chloroplast] + 0.00585607 prot_G00178 [chloroplast] + 0.00847227 prot_G00239 [chloroplast] + 0.0043989 prot_G00309 [chloroplast] + 0.00851752 prot_G00338 [chloroplast] + 0.00354605 prot_G00453 [chloroplast] + 0.00411388 prot_G00557 [chloroplast] + 0.00334461 prot_G00950 [chloroplast] + 0.00721216 prot_G01160 [chloroplast] + 0.0106338 prot_G01351 [chloroplast] + 0.0170967 prot_G01575 [chloroplast] + 0.0230915 prot_G01582 [chloroplast] + 0.0033811 prot_G01628 [chloroplast] + 0.0118793 prot_G01653 [chloroplast] + 0.0144323 prot_P56761 [chloroplast] + 0.00342562 prot_P56779 [chloroplast] + 0.00150243 prot_P56781 [chloroplast] + 0.0025454 prot_P56782 [chloroplast] + 0.00239724 prot_P56790 [chloroplast] + 0.00163125 prot_P60129 [chloroplast] + 0.00139477 prot_P61839 [chloroplast] + 0.00161446 prot_P62095 [chloroplast] + 0.00152104 prot_P62100 [chloroplast] + 0.00138054 prot_P62109 [chloroplast] + 0.00172321 prot_P62113 [chloroplast] → O2, oxygen [chloroplast] + 4 H+, proton [thylakoidLumen] + 2 Plastoquinol-9 [chloroplast]. photosystem II (EC 1.10.3.9), encoded by ATZin9_CG10040 and ATZin9_CG10440 and ATZin9_CG10540 and ATZin9_CG10870 and AtCg00070 and AtCg00080 and AtCg00220 and AtCg00270 and AtCg00300 and AtCg00550 and AtCg00560 and AtCg00570 and AtCg00580 and AtCg00690 and AtCg00700 and ATZin9_1G15510 and ATZin9_1G42340 and ATZin9_1G59980 and ATZin9_1G70640 and ATZin9_2G15290 and ATZin9_2G30920 and ATZin9_3G30300 and ATZin9_4G28790 and ATZin9_5G64690.
- 2 H2O, water [chloroplast] + 4 H+, proton [chloroplast] + 4 Photon [chloroplast] + 2 Plastoquinone-9 [chloroplast] + 0.00585607 prot_G00178 [chloroplast] + 0.00847227 prot_G00239 [chloroplast] + 0.0043989 prot_G00309 [chloroplast] + 0.00851752 prot_G00338 [chloroplast] + 0.00354605 prot_G00453 [chloroplast] + 0.00411388 prot_G00557 [chloroplast] + 0.00334461 prot_G00950 [chloroplast] + 0.00721216 prot_G01160 [chloroplast] + 0.0106338 prot_G01351 [chloroplast] + 0.0230915 prot_G01582 [chloroplast] + 0.0118793 prot_G01598 [chloroplast] + 0.0170967 prot_G01652 [chloroplast] + 0.0033811 prot_G01668 [chloroplast] + 0.0144323 prot_P56761 [chloroplast] + 0.00342562 prot_P56779 [chloroplast] + 0.00150243 prot_P56781 [chloroplast] + 0.0025454 prot_P56782 [chloroplast] + 0.00239724 prot_P56790 [chloroplast] + 0.00163125 prot_P60129 [chloroplast] + 0.00139477 prot_P61839 [chloroplast] + 0.00161446 prot_P62095 [chloroplast] + 0.00152104 prot_P62100 [chloroplast] + 0.00138054 prot_P62109 [chloroplast] + 0.00172321 prot_P62113 [chloroplast] → O2, oxygen [chloroplast] + 4 H+, proton [thylakoidLumen] + 2 Plastoquinol-9 [chloroplast]. photosystem II (EC 1.10.3.9), encoded by ATZin9_CG10140 and ATZin9_CG10330 and ATZin9_CG10440 and ATZin9_CG10930 and AtCg00070 and AtCg00080 and AtCg00220 and AtCg00270 and AtCg00300 and AtCg00550 and AtCg00560 and AtCg00570 and AtCg00580 and AtCg00690 and AtCg00700 and ATZin9_1G15510 and ATZin9_1G42340 and ATZin9_1G59980 and ATZin9_1G70640 and ATZin9_2G15290 and ATZin9_2G30920 and ATZin9_3G30300 and ATZin9_4G28790 and ATZin9_5G64690.
- 2 H2O, water [chloroplast] + 4 H+, proton [chloroplast] + 4 Photon [chloroplast] + 2 Plastoquinone-9 [chloroplast] + 0.00585607 prot_G00178 [chloroplast] + 0.00847227 prot_G00239 [chloroplast] + 0.0043989 prot_G00309 [chloroplast] + 0.00851752 prot_G00338 [chloroplast] + 0.00354605 prot_G00453 [chloroplast] + 0.00411388 prot_G00557 [chloroplast] + 0.00334461 prot_G00950 [chloroplast] + 0.00721216 prot_G01160 [chloroplast] + 0.0106338 prot_G01351 [chloroplast] + 0.0230915 prot_G01582 [chloroplast] + 0.0118793 prot_G01598 [chloroplast] + 0.0033811 prot_G01681 [chloroplast] + 0.0170967 prot_G01689 [chloroplast] + 0.0144323 prot_P56761 [chloroplast] + 0.00342562 prot_P56779 [chloroplast] + 0.00150243 prot_P56781 [chloroplast] + 0.0025454 prot_P56782 [chloroplast] + 0.00239724 prot_P56790 [chloroplast] + 0.00163125 prot_P60129 [chloroplast] + 0.00139477 prot_P61839 [chloroplast] + 0.00161446 prot_P62095 [chloroplast] + 0.00152104 prot_P62100 [chloroplast] + 0.00138054 prot_P62109 [chloroplast] + 0.00172321 prot_P62113 [chloroplast] → O2, oxygen [chloroplast] + 4 H+, proton [thylakoidLumen] + 2 Plastoquinol-9 [chloroplast]. photosystem II (EC 1.10.3.9), encoded by ATZin9_CG10140 and ATZin9_CG10320 and ATZin9_CG10440 and ATZin9_CG10940 and AtCg00070 and AtCg00080 and AtCg00220 and AtCg00270 and AtCg00300 and AtCg00550 and AtCg00560 and AtCg00570 and AtCg00580 and AtCg00690 and AtCg00700 and ATZin9_1G15510 and ATZin9_1G42340 and ATZin9_1G59980 and ATZin9_1G70640 and ATZin9_2G15290 and ATZin9_2G30920 and ATZin9_3G30300 and ATZin9_4G28790 and ATZin9_5G64690.
- 2 H2O, water [chloroplast] + 4 H+, proton [chloroplast] + 4 Photon [chloroplast] + 2 Plastoquinone-9 [chloroplast] + 0.00585607 prot_G00178 [chloroplast] + 0.00847227 prot_G00239 [chloroplast] + 0.0043989 prot_G00309 [chloroplast] + 0.00851752 prot_G00338 [chloroplast] + 0.00354605 prot_G00453 [chloroplast] + 0.00411388 prot_G00557 [chloroplast] + 0.00334461 prot_G00950 [chloroplast] + 0.00721216 prot_G01160 [chloroplast] + 0.0106338 prot_G01351 [chloroplast] + 0.0033811 prot_G01624 [chloroplast] + 0.0118793 prot_G01653 [chloroplast] + 0.0170967 prot_G01684 [chloroplast] + 0.0254697 prot_G01688 [chloroplast] + 0.0144323 prot_P56761 [chloroplast] + 0.00342562 prot_P56779 [chloroplast] + 0.00150243 prot_P56781 [chloroplast] + 0.0025454 prot_P56782 [chloroplast] + 0.00239724 prot_P56790 [chloroplast] + 0.00163125 prot_P60129 [chloroplast] + 0.00139477 prot_P61839 [chloroplast] + 0.00161446 prot_P62095 [chloroplast] + 0.00152104 prot_P62100 [chloroplast] + 0.00138054 prot_P62109 [chloroplast] + 0.00172321 prot_P62113 [chloroplast] → O2, oxygen [chloroplast] + 4 H+, proton [thylakoidLumen] + 2 Plastoquinol-9 [chloroplast]. photosystem II (EC 1.10.3.9), encoded by ATZin9_CG10040 and ATZin9_CG10200 and ATZin9_CG10790 and ATZin9_CG10800 and AtCg00070 and AtCg00080 and AtCg00220 and AtCg00270 and AtCg00300 and AtCg00550 and AtCg00560 and AtCg00570 and AtCg00580 and AtCg00690 and AtCg00700 and ATZin9_1G15510 and ATZin9_1G42340 and ATZin9_1G59980 and ATZin9_1G70640 and ATZin9_2G15290 and ATZin9_2G30920 and ATZin9_3G30300 and ATZin9_4G28790 and ATZin9_5G64690.
- 2 H2O, water [chloroplast] + 4 H+, proton [chloroplast] + 4 Photon [chloroplast] + 2 Plastoquinone-9 [chloroplast] + 0.00585607 prot_G00178 [chloroplast] + 0.00847227 prot_G00239 [chloroplast] + 0.0043989 prot_G00309 [chloroplast] + 0.00851752 prot_G00338 [chloroplast] + 0.00354605 prot_G00453 [chloroplast] + 0.00411388 prot_G00557 [chloroplast] + 0.00334461 prot_G00950 [chloroplast] + 0.00721216 prot_G01160 [chloroplast] + 0.0106338 prot_G01351 [chloroplast] + 0.0118793 prot_G01598 [chloroplast] + 0.0170967 prot_G01652 [chloroplast] + 0.0033811 prot_G01680 [chloroplast] + 0.0254697 prot_G01688 [chloroplast] + 0.0144323 prot_P56761 [chloroplast] + 0.00342562 prot_P56779 [chloroplast] + 0.00150243 prot_P56781 [chloroplast] + 0.0025454 prot_P56782 [chloroplast] + 0.00239724 prot_P56790 [chloroplast] + 0.00163125 prot_P60129 [chloroplast] + 0.00139477 prot_P61839 [chloroplast] + 0.00161446 prot_P62095 [chloroplast] + 0.00152104 prot_P62100 [chloroplast] + 0.00138054 prot_P62109 [chloroplast] + 0.00172321 prot_P62113 [chloroplast] → O2, oxygen [chloroplast] + 4 H+, proton [thylakoidLumen] + 2 Plastoquinol-9 [chloroplast]. photosystem II (EC 1.10.3.9), encoded by ATZin9_CG10140 and ATZin9_CG10200 and ATZin9_CG10550 and ATZin9_CG10930 and AtCg00070 and AtCg00080 and AtCg00220 and AtCg00270 and AtCg00300 and AtCg00550 and AtCg00560 and AtCg00570 and AtCg00580 and AtCg00690 and AtCg00700 and ATZin9_1G15510 and ATZin9_1G42340 and ATZin9_1G59980 and ATZin9_1G70640 and ATZin9_2G15290 and ATZin9_2G30920 and ATZin9_3G30300 and ATZin9_4G28790 and ATZin9_5G64690.
- 2 H2O, water [chloroplast] + 4 H+, proton [chloroplast] + 4 Photon [chloroplast] + 2 Plastoquinone-9 [chloroplast] + 0.00585607 prot_G00178 [chloroplast] + 0.00847227 prot_G00239 [chloroplast] + 0.0043989 prot_G00309 [chloroplast] + 0.00851752 prot_G00338 [chloroplast] + 0.00354605 prot_G00453 [chloroplast] + 0.00411388 prot_G00557 [chloroplast] + 0.00334461 prot_G00950 [chloroplast] + 0.00721216 prot_G01160 [chloroplast] + 0.0106338 prot_G01351 [chloroplast] + 0.0170967 prot_G01575 [chloroplast] + 0.0118793 prot_G01598 [chloroplast] + 0.0033811 prot_G01681 [chloroplast] + 0.0254697 prot_G01688 [chloroplast] + 0.0144323 prot_P56761 [chloroplast] + 0.00342562 prot_P56779 [chloroplast] + 0.00150243 prot_P56781 [chloroplast] + 0.0025454 prot_P56782 [chloroplast] + 0.00239724 prot_P56790 [chloroplast] + 0.00163125 prot_P60129 [chloroplast] + 0.00139477 prot_P61839 [chloroplast] + 0.00161446 prot_P62095 [chloroplast] + 0.00152104 prot_P62100 [chloroplast] + 0.00138054 prot_P62109 [chloroplast] + 0.00172321 prot_P62113 [chloroplast] → O2, oxygen [chloroplast] + 4 H+, proton [thylakoidLumen] + 2 Plastoquinol-9 [chloroplast]. photosystem II (EC 1.10.3.9), encoded by ATZin9_CG10140 and ATZin9_CG10200 and ATZin9_CG10540 and ATZin9_CG10940 and AtCg00070 and AtCg00080 and AtCg00220 and AtCg00270 and AtCg00300 and AtCg00550 and AtCg00560 and AtCg00570 and AtCg00580 and AtCg00690 and AtCg00700 and ATZin9_1G15510 and ATZin9_1G42340 and ATZin9_1G59980 and ATZin9_1G70640 and ATZin9_2G15290 and ATZin9_2G30920 and ATZin9_3G30300 and ATZin9_4G28790 and ATZin9_5G64690.
- 2 H2O, water [chloroplast] + 4 H+, proton [chloroplast] + 4 Photon [chloroplast] + 2 Plastoquinone-9 [chloroplast] + 0.00585607 prot_G00178 [chloroplast] + 0.00847227 prot_G00239 [chloroplast] + 0.0043989 prot_G00309 [chloroplast] + 0.00851752 prot_G00338 [chloroplast] + 0.00354605 prot_G00453 [chloroplast] + 0.00411388 prot_G00557 [chloroplast] + 0.00334461 prot_G00950 [chloroplast] + 0.00721216 prot_G01160 [chloroplast] + 0.0106338 prot_G01351 [chloroplast] + 0.0230915 prot_G01582 [chloroplast] + 0.0033811 prot_G01624 [chloroplast] + 0.0118793 prot_G01629 [chloroplast] + 0.0170967 prot_G01663 [chloroplast] + 0.0144323 prot_P56761 [chloroplast] + 0.00342562 prot_P56779 [chloroplast] + 0.00150243 prot_P56781 [chloroplast] + 0.0025454 prot_P56782 [chloroplast] + 0.00239724 prot_P56790 [chloroplast] + 0.00163125 prot_P60129 [chloroplast] + 0.00139477 prot_P61839 [chloroplast] + 0.00161446 prot_P62095 [chloroplast] + 0.00152104 prot_P62100 [chloroplast] + 0.00138054 prot_P62109 [chloroplast] + 0.00172321 prot_P62113 [chloroplast] → O2, oxygen [chloroplast] + 4 H+, proton [thylakoidLumen] + 2 Plastoquinol-9 [chloroplast]. photosystem II (EC 1.10.3.9), encoded by ATZin9_CG10440 and ATZin9_CG10800 and ATZin9_CG10860 and ATZin9_CG11140 and AtCg00070 and AtCg00080 and AtCg00220 and AtCg00270 and AtCg00300 and AtCg00550 and AtCg00560 and AtCg00570 and AtCg00580 and AtCg00690 and AtCg00700 and ATZin9_1G15510 and ATZin9_1G42340 and ATZin9_1G59980 and ATZin9_1G70640 and ATZin9_2G15290 and ATZin9_2G30920 and ATZin9_3G30300 and ATZin9_4G28790 and ATZin9_5G64690.
- 2 H2O, water [chloroplast] + 4 H+, proton [chloroplast] + 4 Photon [chloroplast] + 2 Plastoquinone-9 [chloroplast] + 0.00585607 prot_G00178 [chloroplast] + 0.00847227 prot_G00239 [chloroplast] + 0.0043989 prot_G00309 [chloroplast] + 0.00851752 prot_G00338 [chloroplast] + 0.00354605 prot_G00453 [chloroplast] + 0.00411388 prot_G00557 [chloroplast] + 0.00334461 prot_G00950 [chloroplast] + 0.00721216 prot_G01160 [chloroplast] + 0.0106338 prot_G01351 [chloroplast] + 0.0230915 prot_G01582 [chloroplast] + 0.0118793 prot_G01653 [chloroplast] + 0.0033811 prot_G01680 [chloroplast] + 0.0170967 prot_G01684 [chloroplast] + 0.0144323 prot_P56761 [chloroplast] + 0.00342562 prot_P56779 [chloroplast] + 0.00150243 prot_P56781 [chloroplast] + 0.0025454 prot_P56782 [chloroplast] + 0.00239724 prot_P56790 [chloroplast] + 0.00163125 prot_P60129 [chloroplast] + 0.00139477 prot_P61839 [chloroplast] + 0.00161446 prot_P62095 [chloroplast] + 0.00152104 prot_P62100 [chloroplast] + 0.00138054 prot_P62109 [chloroplast] + 0.00172321 prot_P62113 [chloroplast] → O2, oxygen [chloroplast] + 4 H+, proton [thylakoidLumen] + 2 Plastoquinol-9 [chloroplast]. photosystem II (EC 1.10.3.9), encoded by ATZin9_CG10040 and ATZin9_CG10440 and ATZin9_CG10550 and ATZin9_CG10790 and AtCg00070 and AtCg00080 and AtCg00220 and AtCg00270 and AtCg00300 and AtCg00550 and AtCg00560 and AtCg00570 and AtCg00580 and AtCg00690 and AtCg00700 and ATZin9_1G15510 and ATZin9_1G42340 and ATZin9_1G59980 and ATZin9_1G70640 and ATZin9_2G15290 and ATZin9_2G30920 and ATZin9_3G30300 and ATZin9_4G28790 and ATZin9_5G64690.